AGORA2 Escherichia coli DEC7E: CoA synthesis
Organism: Escherichia coli DEC7E
13 reactions and 11 genes.

reaction | equation | compartment | EC | gene rule | PMID
r0578: ATP:Pantothenate 4-Phosphotransferase | ATP + pantetheine <=> ADP + proton + Pantetheine 4-phosphate | cytosol | 2.7.1.33 | 868169.3.4425_7.peg | -
PTPAT: Phosphopantetheine Adenylyltransferase (Ec 2.7.7.3) | ATP + proton + Pantetheine 4-phosphate => Dephospho-CoA + Diphosphate | cytosol | - | 868169.3.4230_15.peg | -
DPCOAK: Dephospho Coenzyme A Kinase | ATP + Dephospho-CoA => ADP + Coenzyme A + proton | cytosol | 2.7.1.24 | 868169.3.92_12.peg | -
2DHPL: 2 dehydropantoate formaldehyde lyase 3 methyl 2 oxobutanoate forming | 2-Dehydropantoate <=> 3-methyl-2-oxobutanoate + formaldehyde | cytosol | - | ECDEC7E_RS02580 | -
MOHMT: 3-methyl-2-oxobutanoate hydroxymethyltransferase | 3-methyl-2-oxobutanoate + Water + 5,10-Methylenetetrahydrofolate => 2-Dehydropantoate + 5,6,7,8-Tetrahydrofolate | cytosol | 2.1.2.11 | 868169.3.124.peg | -
DPR: 2-dehydropantoate 2-reductase | 2-Dehydropantoate + proton + Nicotinamide adenine dinucleotide phosphate - reduced => Nicotinamide adenine dinucleotide phosphate + (R)-Pantoate | cytosol | 1.1.1.169 | 868169.3.456.peg | -
PANTS: pantothenate synthase | beta-alanine + ATP + (R)-Pantoate => AMP + proton + (R)-Pantothenate + Diphosphate | cytosol | 6.3.2.1 | 868169.3.123.peg | -
PNTK: Pantothenate Kinase | ATP + (R)-Pantothenate => D-4-Phosphopantothenate + ADP + proton | cytosol | 2.7.1.33 | 868169.3.4425_7.peg | -
PPNCL3: Phosphopantothenate-Cysteine Ligase | D-4-Phosphopantothenate + ATP + L-cysteine => N-((R)-4-Phosphopantothenoyl)-L-cysteine + AMP + proton + Diphosphate | cytosol | 6.3.2.-, 6.3.2.5 | ECDEC7E_RS03585 | -
PPCDC: Phosphopantothenoylcysteine Decarboxylase | N-((R)-4-Phosphopantothenoyl)-L-cysteine + proton => Carbon dioxide + Pantetheine 4-phosphate | cytosol | 4.1.1.36 | 868169.3.4235.peg | -
r0671: (R)-4-Phosphopantothenate:L-Cysteine Ligase Ec:6.3.2.5 | D-4-Phosphopantothenate + CTP + L-cysteine => N-((R)-4-Phosphopantothenoyl)-L-cysteine + CMP + proton + Diphosphate | cytosol | 6.3.2.5 | 868169.3.4235.peg | -
ACPS1: acyl-carrier protein synthase | apoprotein + Coenzyme A => acyl carrier protein + proton + adenosine 3,5-bismonophosphate(4-) | cytosol | 2.7.8.7 | ECDEC7E_RS10115 | -
ACPpds: [acyl-carrier-protein] phosphodiesterase | acyl carrier protein + Water => apoprotein + proton + Pantetheine 4-phosphate | cytosol | 3.1.4.14 | ECDEC7E_RS20745 | -

Genes: ECDEC7E_RS02580, ECDEC7E_RS10115, ECDEC7E_RS20745, 868169.3.92_12.peg, 868169.3.456.peg, 868169.3.124.peg, 868169.3.123.peg, 868169.3.4425_7.peg, 868169.3.4235.peg, ECDEC7E_RS03585, 868169.3.4230_15.peg